# Metabolic pathways - Thermoanaerobacterium xylanolyticum (part 2 of 5)
KEGG pathway txy01100
Organism: Thermoanaerobacterium xylanolyticum (Prokaryotes > Bacteria > Clostridia > Thermoanaerobacterium)
Projected from a reference pathway through KEGG orthologs, so not all of it need apply to this organism.

[Galacturonate degradation, bacteria, galacturonate => pyruvate + glyceraldehyde-3P (module M00631, complete in this genome)]
5. 2-Dehydro-3-deoxy-6-phospho-D-gluconate <=> Pyruvate + D-Glyceraldehyde 3-phosphate. Reaction R05605 (Thexy_0957, Thexy_2143), as in step 5 of module M00061.

[Adenine ribonucleotide biosynthesis, IMP => ADP,ATP (module M00049, complete in this genome)]
1. IMP <=> N6-(1,2-Dicarboxyethyl)-AMP. GTP + IMP + L-Aspartate <=> GDP + Orthophosphate + N6-(1,2-Dicarboxyethyl)-AMP (R01135, EC 6.3.4.4). Catalysed by adenylosuccinate synthase: Thexy_2375.
2. N6-(1,2-Dicarboxyethyl)-AMP <=> AMP. N6-(1,2-Dicarboxyethyl)-AMP <=> Fumarate + AMP (R01083, EC 4.3.2.2). Catalysed by adenylosuccinate lyase: Thexy_1255.
3. AMP <=> ADP. ATP + AMP <=> 2 ADP (R00127, EC 2.7.4.3). Catalysed by adenylate kinase: Thexy_0355.
4. ADP <=> ATP. ATP + NDP <=> ADP + Nucleoside triphosphate (R00331, EC 2.7.4.6). Catalysed by nucleoside-diphosphate kinase: Thexy_1697.

[Polyamine biosynthesis, arginine => agmatine => putrescine => spermidine (module M00133, complete in this genome)]
1. L-Arginine <=> Agmatine. L-Arginine <=> Agmatine + CO2 (R00566, EC 4.1.1.19). Catalysed by arginine decarboxylase: Thexy_0167, Thexy_1131.
2. Agmatine <=> Putrescine. Agmatine + H2O <=> Putrescine + Urea (R01157, EC 3.5.3.11). Catalysed by agmatinase: Thexy_1227.
3. New starting compound: S-Adenosyl-L-methionine <=> S-Adenosylmethioninamine. S-Adenosyl-L-methionine + H+ <=> S-Adenosylmethioninamine + CO2 (R00178, EC 4.1.1.50). Catalysed by S-adenosylmethionine decarboxylase: Thexy_1240.
4. S-Adenosylmethioninamine + Putrescine <=> Spermidine. S-Adenosylmethioninamine + Putrescine <=> 5'-Methylthioadenosine + Spermidine (R01920, EC 2.5.1.16). Catalysed by spermidine synthase: Thexy_1226.

[C1-unit interconversion, prokaryotes (module M00140, complete in this genome)]
1. Tetrahydrofolate <=> 5,10-Methylenetetrahydrofolate. 5,10-Methylenetetrahydrofolate + Glycine + H2O <=> Tetrahydrofolate + L-Serine (R00945, EC 2.1.2.1). Catalysed by glycine hydroxymethyltransferase: Thexy_0455.
2. 5,10-Methylenetetrahydrofolate <=> 5,10-Methenyltetrahydrofolate. 5,10-Methylenetetrahydrofolate + NADP+ <=> 5,10-Methenyltetrahydrofolate + NADPH (R01220, EC 1.5.1.5). Catalysed by methylenetetrahydrofolate dehydrogenase (NADP+) / methenyltetrahydrofolate cyclohydrolase: Thexy_1185.
3. 5,10-Methenyltetrahydrofolate <=> 10-Formyltetrahydrofolate. 5,10-Methenyltetrahydrofolate + H2O <=> 10-Formyltetrahydrofolate + H+ (R01655, EC 3.5.4.9). Catalysed by methylenetetrahydrofolate dehydrogenase (NADP+) / methenyltetrahydrofolate cyclohydrolase: Thexy_1185; methenyltetrahydrofolate cyclohydrolase: Thexy_1940.
4. 10-Formyltetrahydrofolate <=> Tetrahydrofolate. Tetrahydrofolate + Formate + ATP <=> ADP + Orthophosphate + 10-Formyltetrahydrofolate (R00943, EC 6.3.4.3). Catalysed by formate--tetrahydrofolate ligase: Thexy_0263.

[Glycine cleavage system (module M00621, complete in this genome)]
1. Glycine + Lipoylprotein <=> [Protein]-S8-aminomethyldihydrolipoyllysine + CO2 (R03425, EC 1.4.4.2). Catalysed by glycine cleavage system P protein (glycine dehydrogenase) subunit 1: Thexy_0918; glycine cleavage system P protein (glycine dehydrogenase) subunit 2: Thexy_0917.
2. [Protein]-S8-aminomethyldihydrolipoyllysine + Tetrahydrofolate <=> Dihydrolipoylprotein + 5,10-Methylenetetrahydrofolate + Ammonia (R04125, EC 2.1.2.10). Catalysed by glycine cleavage system T protein (aminomethyltransferase): Thexy_0920.
3. Dihydrolipoylprotein <=> Lipoylprotein. Dihydrolipoylprotein + NAD+ <=> Lipoylprotein + NADH + H+ (R03815, EC 1.8.1.4). Catalysed by dihydrolipoyl dehydrogenase: Thexy_0469, Thexy_0914.
4. From the substrate of step 2: Glycine + Tetrahydrofolate <=> Ammonia + 5,10-Methylenetetrahydrofolate. Glycine + Tetrahydrofolate + NAD+ <=> 5,10-Methylenetetrahydrofolate + Ammonia + CO2 + NADH + H+ (R01221, EC 1.4.1.27). Catalysed by glycine cleavage system P protein (glycine dehydrogenase) subunit 1: Thexy_0918; glycine cleavage system P protein (glycine dehydrogenase) subunit 2: Thexy_0917; dihydrolipoyl dehydrogenase: Thexy_0469, Thexy_0914; glycine cleavage system T protein (aminomethyltransferase): Thexy_0920; glycine cleavage system H protein: Thexy_0892, Thexy_0919.

[Leucine biosynthesis, 2-oxoisovalerate => 2-oxoisocaproate (module M00432, complete in this genome)]
1. 3-Methyl-2-oxobutanoic acid + Acetyl-CoA <=> alpha-Isopropylmalate. alpha-Isopropylmalate + CoA <=> Acetyl-CoA + 3-Methyl-2-oxobutanoic acid + H2O (R01213, EC 2.3.3.13). Catalysed by 2-isopropylmalate synthase: Thexy_0014, Thexy_0776.
2. alpha-Isopropylmalate => (2R,3S)-3-Isopropylmalate. alpha-Isopropylmalate <=> 2-Isopropylmaleate + H2O (R03968, EC 4.2.1.33). Catalysed by 3-isopropylmalate/(R)-2-methylmalate dehydratase large subunit: Thexy_0015; 3-isopropylmalate/(R)-2-methylmalate dehydratase small subunit: Thexy_0016. Then: (2R,3S)-3-Isopropylmalate <=> 2-Isopropylmaleate + H2O (R04001, EC 4.2.1.33). Catalysed by 3-isopropylmalate/(R)-2-methylmalate dehydratase large subunit: Thexy_0015; 3-isopropylmalate/(R)-2-methylmalate dehydratase small subunit: Thexy_0016.
3. (2R,3S)-3-Isopropylmalate <=> 4-Methyl-2-oxopentanoate. (2R,3S)-3-Isopropylmalate + NAD+ <=> (2S)-2-Isopropyl-3-oxosuccinate + NADH + H+ (R04426, EC 1.1.1.85). Catalysed by 3-isopropylmalate dehydrogenase: Thexy_0017. Then: 4-Methyl-2-oxopentanoate + CO2 <=> (2S)-2-Isopropyl-3-oxosuccinate (R01652). Non-enzymatic.

[Pyruvate oxidation, pyruvate => acetyl-CoA (module M00307, complete in this genome)]
1. Pyruvate + Thiamin diphosphate => 2-(alpha-Hydroxyethyl)thiamine diphosphate. Pyruvate + Thiamin diphosphate <=> 2-(alpha-Hydroxyethyl)thiamine diphosphate + CO2 (R00014, EC 2.2.1.6). Catalysed by acetolactate synthase I/II/III large subunit: Thexy_0019; acetolactate synthase I/III small subunit: Thexy_0012.
2. 2-(alpha-Hydroxyethyl)thiamine diphosphate + Enzyme N6-(lipoyl)lysine => [Dihydrolipoyllysine-residue acetyltransferase] S-acetyldihydrolipoyllysine + Thiamin diphosphate. Reaction R03270. No gene is listed for this step.
3. [Dihydrolipoyllysine-residue acetyltransferase] S-acetyldihydrolipoyllysine => Acetyl-CoA + Enzyme N6-(dihydrolipoyl)lysine. Reaction R02569. No gene is listed for this step.
  Alternative to steps 1-3: Pyruvate <=> Acetyl-CoA. Pyruvate + CoA + NAD+ <=> Acetyl-CoA + CO2 + NADH + H+ (R00209, EC 1.2.1.104). Catalysed by dihydrolipoyl dehydrogenase: Thexy_0469, Thexy_0914. Alternatively: 2 Reduced ferredoxin + Acetyl-CoA + CO2 + 2 H+ <=> 2 Oxidized ferredoxin + Pyruvate + CoA (R01196, EC 1.2.7.1, 1.2.7.11). Catalysed by 2-oxoglutarate/2-oxoacid ferredoxin oxidoreductase subunit alpha: Thexy_0388, Thexy_1617, Thexy_1631, Thexy_2267; 2-oxoglutarate/2-oxoacid ferredoxin oxidoreductase subunit beta: Thexy_0389, Thexy_1616, Thexy_1630, Thexy_2268; pyruvate-ferredoxin/flavodoxin oxidoreductase: Thexy_0241, Thexy_1943. Alternatively: Pyruvate + CoA + Oxidized flavodoxin <=> Acetyl-CoA + CO2 + Reduced flavodoxin (R10866, EC 1.2.8.1). Catalysed by pyruvate-ferredoxin/flavodoxin oxidoreductase: Thexy_0241, Thexy_1943.
4. Enzyme N6-(dihydrolipoyl)lysine <=> Enzyme N6-(lipoyl)lysine. Enzyme N6-(dihydrolipoyl)lysine + NAD+ <=> Enzyme N6-(lipoyl)lysine + NADH + H+ (R07618, EC 1.8.1.4). Catalysed by dihydrolipoyl dehydrogenase: Thexy_0469, Thexy_0914.

[UDP-L-FucNAc biosynthesis, UDP-GlcNAc => UDP-L-FucNAc (module M00923, complete in this genome)]
1. UDP-N-acetyl-alpha-D-glucosamine <=> UDP-2-acetamido-2,6-dideoxy-beta-L-arabino-hexos-4-ulose. UDP-N-acetyl-alpha-D-glucosamine <=> UDP-2-acetamido-2,6-dideoxy-beta-L-arabino-hexos-4-ulose + H2O (R09697, EC 4.2.1.115). Catalysed by UDP-N-acetylglucosamine 4,6-dehydratase: Thexy_1804.
2. UDP-2-acetamido-2,6-dideoxy-beta-L-arabino-hexos-4-ulose <=> UDP-2-acetamido-2,6-dideoxy-beta-L-lyxo-4-hexulose (R12553, EC 1.1.1.367). Catalysed by UDP-2-acetamido-2,6-beta-L-arabino-hexul-4-ose reductase: Thexy_1803.
3. UDP-2-acetamido-2,6-dideoxy-beta-L-lyxo-4-hexulose <=> UDP-2-acetamido-2,6-dideoxy-beta-L-talose. UDP-2-acetamido-2,6-dideoxy-beta-L-lyxo-4-hexulose + NADPH + H+ <=> UDP-2-acetamido-2,6-dideoxy-beta-L-talose + NADP+ (R12552, EC 1.1.1.367). Catalysed by UDP-2-acetamido-2,6-beta-L-arabino-hexul-4-ose reductase: Thexy_1803.
4. UDP-2-acetamido-2,6-dideoxy-beta-L-talose <=> UDP-N-acetyl-beta-L-fucosamine (R10676, EC 5.1.3.28). Catalysed by UDP-N-acetyl-L-fucosamine synthase: Thexy_1802.

[Thiamine salvage pathway, HMP/HET => TMP (module M00899, complete in this genome)]
1. 5-(2-Hydroxyethyl)-4-methylthiazole <=> 4-Methyl-5-(2-phosphooxyethyl)thiazole. ATP + 5-(2-Hydroxyethyl)-4-methylthiazole <=> ADP + 4-Methyl-5-(2-phosphooxyethyl)thiazole (R04448, EC 2.7.1.50). Catalysed by hydroxyethylthiazole kinase: Thexy_1004.
2. New starting compound: 4-Amino-5-hydroxymethyl-2-methylpyrimidine <=> 4-Amino-2-methyl-5-(phosphooxymethyl)pyrimidine. ATP + 4-Amino-5-hydroxymethyl-2-methylpyrimidine <=> ADP + 4-Amino-2-methyl-5-(phosphooxymethyl)pyrimidine (R03471, EC 2.7.1.49). Catalysed by hydroxymethylpyrimidine/phosphomethylpyrimidine kinase: Thexy_1002.
3. 4-Amino-2-methyl-5-(phosphooxymethyl)pyrimidine <=> 4-Amino-5-hydroxymethyl-2-methylpyrimidine diphosphate. ATP + 4-Amino-2-methyl-5-(phosphooxymethyl)pyrimidine <=> ADP + 4-Amino-5-hydroxymethyl-2-methylpyrimidine diphosphate (R04509, EC 2.7.4.7). Catalysed by hydroxymethylpyrimidine/phosphomethylpyrimidine kinase: Thexy_1002.
4. 4-Amino-5-hydroxymethyl-2-methylpyrimidine diphosphate + 4-Methyl-5-(2-phosphooxyethyl)thiazole <=> Thiamin monophosphate. 4-Amino-5-hydroxymethyl-2-methylpyrimidine diphosphate + 4-Methyl-5-(2-phosphooxyethyl)thiazole <=> Diphosphate + Thiamin monophosphate (R03223, EC 2.5.1.3). Catalysed by thiamine-phosphate pyrophosphorylase: Thexy_1005.

[Proline biosynthesis, glutamate => proline (module M00015, complete in this genome)]
1. L-Glutamate <=> L-Glutamyl 5-phosphate. ATP + L-Glutamate <=> ADP + L-Glutamyl 5-phosphate (R00239, EC 2.7.2.11). Catalysed by glutamate 5-kinase: Thexy_1169.
2. L-Glutamyl 5-phosphate <=> L-Glutamate 5-semialdehyde. L-Glutamate 5-semialdehyde + Orthophosphate + NADP+ <=> L-Glutamyl 5-phosphate + NADPH + H+ (R03313, EC 1.2.1.41). Catalysed by glutamate-5-semialdehyde dehydrogenase: Thexy_1170.
3. L-Glutamate 5-semialdehyde <=> (S)-1-Pyrroline-5-carboxylate. L-Glutamate 5-semialdehyde <=> (S)-1-Pyrroline-5-carboxylate + H2O (R03314). Non-enzymatic.
4. (S)-1-Pyrroline-5-carboxylate <=> L-Proline. L-Proline + NADP+ <=> (S)-1-Pyrroline-5-carboxylate + NADPH + H+ (R01251, EC 1.5.1.2). Catalysed by pyrroline-5-carboxylate reductase: Thexy_1248.

[UDP-Glc biosynthesis, Glc => UDP-Glc (module M00549, complete in this genome)]
1. alpha-D-Glucose <=> alpha-D-Glucose 6-phosphate. Reaction R01786 (Thexy_0070, Thexy_0534), as in step 1 of module M00001.
2. alpha-D-Glucose 6-phosphate <=> D-Glucose 1-phosphate. D-Glucose 1-phosphate <=> alpha-D-Glucose 6-phosphate (R00959, EC 5.4.2.2). Catalysed by phosphomannomutase / phosphoglucomutase: Thexy_1711.
3. D-Glucose 1-phosphate <=> UDP-glucose. UTP + D-Glucose 1-phosphate <=> Diphosphate + UDP-glucose (R00289, EC 2.7.7.9). Catalysed by UTP--glucose-1-phosphate uridylyltransferase: Thexy_1706.

[Arginine biosynthesis, ornithine => arginine (module M00844, complete in this genome)]
1. Carbamoyl phosphate + L-Ornithine <=> L-Citrulline. Carbamoyl phosphate + L-Ornithine <=> Orthophosphate + L-Citrulline (R01398, EC 2.1.3.3). Catalysed by ornithine carbamoyltransferase: Thexy_0174, Thexy_0666.
2. L-Citrulline + L-Aspartate <=> N-(L-Arginino)succinate. ATP + L-Citrulline + L-Aspartate <=> AMP + Diphosphate + N-(L-Arginino)succinate (R01954, EC 6.3.4.5). Catalysed by argininosuccinate synthase: Thexy_0208.
3. N-(L-Arginino)succinate <=> L-Arginine + Fumarate. N-(L-Arginino)succinate <=> Fumarate + L-Arginine (R01086, EC 4.3.2.1). Catalysed by argininosuccinate lyase: Thexy_0209.

[CMP-Leg5Ac7Ac biosynthesis, UDP-BacNAc4NAc => CMP-Leg5Ac7Ac (module M01011, complete in this genome)]
1. UDP-N,N'-diacetylbacillosamine <=> 2,4-Diacetamido-2,4,6-trideoxy-D-mannopyranose. UDP-N,N'-diacetylbacillosamine + H2O <=> UDP + 2,4-Diacetamido-2,4,6-trideoxy-D-mannopyranose (R10187, EC 3.2.1.184). Catalysed by GDP/UDP-N,N'-diacetylbacillosamine 2-epimerase (hydrolysing): Thexy_1879.
2. 2,4-Diacetamido-2,4,6-trideoxy-D-mannopyranose <=> N,N'-Diacetyllegionaminate. 2,4-Diacetamido-2,4,6-trideoxy-D-mannopyranose + Phosphoenolpyruvate + H2O <=> N,N'-Diacetyllegionaminate + Orthophosphate (R10304, EC 2.5.1.101). Catalysed by N,N'-diacetyllegionaminate synthase: Thexy_1876.
3. N,N'-Diacetyllegionaminate <=> CMP-N,N'-diacetyllegionaminate. CTP + N,N'-Diacetyllegionaminate <=> CMP-N,N'-diacetyllegionaminate + Diphosphate (R10182, EC 2.7.7.82). Catalysed by CMP-N,N'-diacetyllegionaminic acid synthase: Thexy_1873.

[GDP-Man biosynthesis, Fru-6P => GDP-Man (module M01000, complete in this genome)]
1. D-Fructose 6-phosphate <=> D-Mannose 6-phosphate. D-Mannose 6-phosphate <=> D-Fructose 6-phosphate (R00772, EC 5.3.1.8). Catalysed by mannose-6-phosphate isomerase: Thexy_0829.
2. D-Mannose 6-phosphate <=> D-Mannose 1-phosphate (R01818, EC 5.4.2.8). Catalysed by phosphomannomutase / phosphoglucomutase: Thexy_1711; mannose-1-phosphate guanylyltransferase / phosphomannomutase: Thexy_0458.
3. D-Mannose 1-phosphate <=> GDP-mannose. GTP + D-Mannose 1-phosphate <=> Diphosphate + GDP-mannose (R00885, EC 2.7.7.13). Catalysed by mannose-1-phosphate guanylyltransferase: Thexy_0058; mannose-1-phosphate guanylyltransferase: Thexy_1783; mannose-1-phosphate guanylyltransferase / phosphomannomutase: Thexy_0458.

[Cysteine biosynthesis, serine => cysteine (module M00021, complete in this genome)]
1. L-Serine <=> O-Acetyl-L-serine. L-Serine + Acetyl-CoA <=> O-Acetyl-L-serine + CoA (R00586, EC 2.3.1.30). Catalysed by serine O-acetyltransferase: Thexy_0312.
2. O-Acetyl-L-serine + Hydrogen sulfide <=> L-Cysteine. O-Acetyl-L-serine + Hydrogen sulfide <=> L-Cysteine + Acetate (R00897, EC 2.5.1.47). Catalysed by cysteine synthase: Thexy_0591.

[UDP-Gal biosynthesis, Gal => UDP-Gal (module M00554, complete in this genome)]
1. alpha-D-Galactose <=> alpha-D-Galactose 1-phosphate. ATP + alpha-D-Galactose <=> ADP + alpha-D-Galactose 1-phosphate (R01092, EC 2.7.1.6). Catalysed by galactokinase: Thexy_0568.
2. alpha-D-Galactose 1-phosphate <=> UDP-alpha-D-galactose. UDP-glucose + alpha-D-Galactose 1-phosphate <=> D-Glucose 1-phosphate + UDP-alpha-D-galactose (R00955, EC 2.7.7.12). Catalysed by UDPglucose--hexose-1-phosphate uridylyltransferase: Thexy_0567, Thexy_2069.

[Phosphate acetyltransferase-acetate kinase pathway, acetyl-CoA => acetate (module M00579, complete in this genome)]
1. Acetyl-CoA <=> Acetyl phosphate. Acetyl-CoA + Orthophosphate <=> CoA + Acetyl phosphate (R00230, EC 2.3.1.8). Catalysed by phosphate acetyltransferase: Thexy_1369.
2. Acetyl phosphate <=> Acetate. ATP + Acetate <=> ADP + Acetyl phosphate (R00315, EC 2.7.2.1). Catalysed by acetate kinase: Thexy_1368.

[Pentose phosphate pathway (Pentose phosphate cycle) (module M00004, partly present)]
1. beta-D-Glucose 6-phosphate <=> D-Glucono-1,5-lactone 6-phosphate. beta-D-Glucose 6-phosphate + NADP+ <=> D-Glucono-1,5-lactone 6-phosphate + NADPH + H+ (R02736, EC 1.1.1.363, 1.1.1.49). Catalysed by glucose-6-phosphate 1-dehydrogenase: Thexy_1103. Alternatively: beta-D-Glucose 6-phosphate + NAD+ <=> D-Glucono-1,5-lactone 6-phosphate + NADH + H+ (R10907, EC 1.1.1.363). Catalysed by glucose-6-phosphate 1-dehydrogenase: Thexy_1103.
2. D-Glucono-1,5-lactone 6-phosphate <=> 6-Phospho-D-gluconate. Reaction R02035. No gene is listed for this step.
3. 6-Phospho-D-gluconate <=> D-Ribulose 5-phosphate. 6-Phospho-D-gluconate + NADP+ <=> D-Ribulose 5-phosphate + CO2 + NADPH + H+ (R01528, EC 1.1.1.44). Catalysed by 6-phosphogluconate dehydrogenase: Thexy_2040. Alternatively: 6-Phospho-D-gluconate + NAD+ <=> D-Ribulose 5-phosphate + CO2 + NADH + H+ (R10221, EC 1.1.1.343). Catalysed by 6-phosphogluconate dehydrogenase: Thexy_2040.
4. D-Ribulose 5-phosphate <=> D-Xylulose 5-phosphate. Reaction R01529 (Thexy_1384), as in step 4 of module M00007.
5. From the product of step 3: D-Ribulose 5-phosphate <=> D-Ribose 5-phosphate. Reaction R01056 (Thexy_2193), as in step 5 of module M00007.
6. D-Ribose 5-phosphate + D-Xylulose 5-phosphate <=> Sedoheptulose 7-phosphate + D-Glyceraldehyde 3-phosphate. Reaction R01641 (Thexy_1462), as in step 3 of module M00007.
7. Sedoheptulose 7-phosphate + D-Glyceraldehyde 3-phosphate <=> D-Erythrose 4-phosphate + D-Fructose 6-phosphate. Reaction R08575 (Thexy_2203), as in step 2 of module M00007.
8. D-Erythrose 4-phosphate + D-Xylulose 5-phosphate <=> D-Fructose 6-phosphate + D-Glyceraldehyde 3-phosphate. Reaction R01067 (Thexy_1462), as in step 1 of module M00007.
9. D-Fructose 6-phosphate <=> alpha-D-Glucose 6-phosphate. Reaction R13199 (Thexy_1846), as in step 2 of module M00001.
10. alpha-D-Glucose 6-phosphate <=> beta-D-Glucose 6-phosphate (R02739, EC 5.3.1.9). Catalysed by glucose-6-phosphate isomerase: Thexy_1846.

[De novo purine biosynthesis, PRPP + glutamine => IMP (module M00048, partly present)]
1. 5-Phospho-alpha-D-ribose 1-diphosphate + L-Glutamine <=> 5-Phosphoribosylamine. 5-Phosphoribosylamine + Diphosphate + L-Glutamate <=> L-Glutamine + 5-Phospho-alpha-D-ribose 1-diphosphate + H2O (R01072, EC 2.4.2.14). Catalysed by amidophosphoribosyltransferase: Thexy_0711.
2. 5-Phosphoribosylamine <=> 5'-Phosphoribosylglycinamide. ATP + 5-Phosphoribosylamine + Glycine <=> ADP + Orthophosphate + 5'-Phosphoribosylglycinamide (R04144, EC 6.3.4.13). Catalysed by phosphoribosylamine---glycine ligase: Thexy_0715.
3. 5'-Phosphoribosylglycinamide <=> 5'-Phosphoribosyl-N-formylglycinamide. 10-Formyltetrahydrofolate + 5'-Phosphoribosylglycinamide <=> Tetrahydrofolate + 5'-Phosphoribosyl-N-formylglycinamide (R04325, EC 2.1.2.2). Catalysed by phosphoribosylglycinamide formyltransferase 1: Thexy_0713.
4. 5'-Phosphoribosyl-N-formylglycinamide <=> 2-(Formamido)-N1-(5'-phosphoribosyl)acetamidine. ATP + 5'-Phosphoribosyl-N-formylglycinamide + L-Glutamine + H2O <=> ADP + Orthophosphate + 2-(Formamido)-N1-(5'-phosphoribosyl)acetamidine + L-Glutamate (R04463, EC 6.3.5.3). Catalysed by phosphoribosylformylglycinamidine synthase: Thexy_1132.
5. 2-(Formamido)-N1-(5'-phosphoribosyl)acetamidine <=> Aminoimidazole ribotide. ATP + 2-(Formamido)-N1-(5'-phosphoribosyl)acetamidine <=> ADP + Orthophosphate + Aminoimidazole ribotide (R04208, EC 6.3.3.1). Catalysed by phosphoribosylformylglycinamidine cyclo-ligase: Thexy_0712.
6. Aminoimidazole ribotide <=> 5-Carboxyamino-1-(5-phospho-D-ribosyl)imidazole. Reaction R07404. No gene is listed for this step.
7. 5-Carboxyamino-1-(5-phospho-D-ribosyl)imidazole <=> 1-(5-Phospho-D-ribosyl)-5-amino-4-imidazolecarboxylate (R07405, EC 5.4.99.18). Catalysed by 5-(carboxyamino)imidazole ribonucleotide mutase: Thexy_0709.
8. 1-(5-Phospho-D-ribosyl)-5-amino-4-imidazolecarboxylate <=> 1-(5'-Phosphoribosyl)-5-amino-4-(N-succinocarboxamide)-imidazole. ATP + 1-(5-Phospho-D-ribosyl)-5-amino-4-imidazolecarboxylate + L-Aspartate <=> ADP + Orthophosphate + 1-(5'-Phosphoribosyl)-5-amino-4-(N-succinocarboxamide)-imidazole (R04591, EC 6.3.2.6). Catalysed by phosphoribosylaminoimidazole-succinocarboxamide synthase: Thexy_0710.
9. 1-(5'-Phosphoribosyl)-5-amino-4-(N-succinocarboxamide)-imidazole <=> 1-(5'-Phosphoribosyl)-5-amino-4-imidazolecarboxamide. 1-(5'-Phosphoribosyl)-5-amino-4-(N-succinocarboxamide)-imidazole <=> Fumarate + 1-(5'-Phosphoribosyl)-5-amino-4-imidazolecarboxamide (R04559, EC 4.3.2.2). Catalysed by adenylosuccinate lyase: Thexy_1255.
10. 1-(5'-Phosphoribosyl)-5-amino-4-imidazolecarboxamide <=> 1-(5'-Phosphoribosyl)-5-formamido-4-imidazolecarboxamide. 10-Formyltetrahydrofolate + 1-(5'-Phosphoribosyl)-5-amino-4-imidazolecarboxamide <=> Tetrahydrofolate + 1-(5'-Phosphoribosyl)-5-formamido-4-imidazolecarboxamide (R04560, EC 2.1.2.3). Catalysed by phosphoribosylaminoimidazolecarboxamide formyltransferase / IMP cyclohydrolase: Thexy_0714.
11. 1-(5'-Phosphoribosyl)-5-formamido-4-imidazolecarboxamide <=> IMP. IMP + H2O <=> 1-(5'-Phosphoribosyl)-5-formamido-4-imidazolecarboxamide (R01127, EC 3.5.4.10). Catalysed by phosphoribosylaminoimidazolecarboxamide formyltransferase / IMP cyclohydrolase: Thexy_0714.

[Citrate cycle (TCA cycle, Krebs cycle) (module M00009, partly present)]
1. Acetyl-CoA + Oxaloacetate <=> Citrate. Reaction R00351. No gene is listed for this step.
2. Citrate <=> Isocitrate. Citrate <=> cis-Aconitate + H2O (R01325, EC 4.2.1.3). Catalysed by aconitate hydratase: Thexy_1925. Then: Isocitrate <=> cis-Aconitate + H2O (R01900, EC 4.2.1.3). Catalysed by aconitate hydratase: Thexy_1925. Alternatively: Citrate <=> Isocitrate (R01324, EC 4.2.1.3). Catalysed by aconitate hydratase: Thexy_1925.
3. Isocitrate <=> 2-Oxoglutarate. Isocitrate + NADP+ <=> Oxalosuccinate + NADPH + H+ (R01899, EC 1.1.1.42). Catalysed by isocitrate dehydrogenase: Thexy_1944. Then: Oxalosuccinate <=> 2-Oxoglutarate + CO2 (R00268, EC 1.1.1.42). Catalysed by isocitrate dehydrogenase: Thexy_1944. Alternatively: Isocitrate + NADP+ <=> 2-Oxoglutarate + CO2 + NADPH + H+ (R00267, EC 1.1.1.42). Catalysed by isocitrate dehydrogenase: Thexy_1944.
4. 2-Oxoglutarate + Enzyme N6-(lipoyl)lysine => [Dihydrolipoyllysine-residue succinyltransferase] S-succinyldihydrolipoyllysine. Reaction R00621 then R03316 or R01700. No gene is listed for this step.
5. [Dihydrolipoyllysine-residue succinyltransferase] S-succinyldihydrolipoyllysine => Succinyl-CoA + Enzyme N6-(dihydrolipoyl)lysine. Reaction R02570. No gene is listed for this step.
6. Enzyme N6-(dihydrolipoyl)lysine <=> Enzyme N6-(lipoyl)lysine. Reaction R07618 (Thexy_0469, Thexy_0914), as in step 4 of module M00307.
  Alternative to steps 4-5: 2-Oxoglutarate <=> Succinyl-CoA. 2 Reduced ferredoxin + Succinyl-CoA + CO2 + 2 H+ <=> 2 Oxidized ferredoxin + 2-Oxoglutarate + CoA (R01197, EC 1.2.7.11, 1.2.7.3). Catalysed by 2-oxoglutarate/2-oxoacid ferredoxin oxidoreductase subunit alpha: Thexy_0388, Thexy_1617, Thexy_1631, Thexy_2267; 2-oxoglutarate/2-oxoacid ferredoxin oxidoreductase subunit beta: Thexy_0389, Thexy_1616, Thexy_1630, Thexy_2268; 2-oxoglutarate ferredoxin oxidoreductase subunit delta: Thexy_0387, Thexy_1618, Thexy_1632; 2-oxoglutarate ferredoxin oxidoreductase subunit gamma: Thexy_0390, Thexy_1615, Thexy_1629.
7. Succinyl-CoA <=> Succinate. Reaction R00405 or R00432 or R00727 or R10343. No gene is listed for this step.
8. Succinate <=> Fumarate. Reaction R02164. No gene is listed for this step.
9. Fumarate <=> (S)-Malate. (S)-Malate <=> Fumarate + H2O (R01082, EC 4.2.1.2). Catalysed by fumarate hydratase subunit alpha: Thexy_0066; fumarate hydratase subunit beta: Thexy_0067.
10. (S)-Malate <=> Oxaloacetate. Reaction R00342 or R00361. No gene is listed for this step.

[Riboflavin biosynthesis, plants and bacteria, GTP => riboflavin/FMN/FAD (module M00125, partly present)]
1. GTP <=> 2,5-Diamino-6-(5-phospho-D-ribosylamino)pyrimidin-4(3H)-one. GTP + 4 H2O <=> Formate + 2,5-Diamino-6-(5-phospho-D-ribosylamino)pyrimidin-4(3H)-one + 2 Orthophosphate (R00425, EC 3.5.4.25). Catalysed by 3,4-dihydroxy 2-butanone 4-phosphate synthase / GTP cyclohydrolase II: Thexy_0022.
2. 2,5-Diamino-6-(5-phospho-D-ribosylamino)pyrimidin-4(3H)-one <=> 5-Amino-6-(5'-phosphoribosylamino)uracil. 2,5-Diamino-6-(5-phospho-D-ribosylamino)pyrimidin-4(3H)-one + H2O <=> 5-Amino-6-(5'-phosphoribosylamino)uracil + Ammonia (R03459, EC 3.5.4.26). Catalysed by diaminohydroxyphosphoribosylaminopyrimidine deaminase / 5-amino-6-(5-phosphoribosylamino)uracil reductase: Thexy_0020.
3. 5-Amino-6-(5'-phosphoribosylamino)uracil <=> 5-Amino-6-(5'-phospho-D-ribitylamino)uracil. 5-Amino-6-(5'-phospho-D-ribitylamino)uracil + NADP+ <=> 5-Amino-6-(5'-phosphoribosylamino)uracil + NADPH + H+ (R03458, EC 1.1.1.193). Catalysed by diaminohydroxyphosphoribosylaminopyrimidine deaminase / 5-amino-6-(5-phosphoribosylamino)uracil reductase: Thexy_0020.
4. 5-Amino-6-(5'-phospho-D-ribitylamino)uracil <=> 5-Amino-6-(1-D-ribitylamino)uracil. Reaction R07280. No gene is listed for this step.
5. New starting compound: D-Ribulose 5-phosphate <=> L-3,4-Dihydroxybutan-2-one 4-phosphate. D-Ribulose 5-phosphate <=> L-3,4-Dihydroxybutan-2-one 4-phosphate + Formate (R07281, EC 4.1.99.12). Catalysed by 3,4-dihydroxy 2-butanone 4-phosphate synthase / GTP cyclohydrolase II: Thexy_0022.
6. 5-Amino-6-(1-D-ribitylamino)uracil + L-3,4-Dihydroxybutan-2-one 4-phosphate <=> 6,7-Dimethyl-8-(D-ribityl)lumazine. 5-Amino-6-(1-D-ribitylamino)uracil + L-3,4-Dihydroxybutan-2-one 4-phosphate <=> 6,7-Dimethyl-8-(D-ribityl)lumazine + 2 H2O + Orthophosphate (R04457, EC 2.5.1.78). Catalysed by 6,7-dimethyl-8-ribityllumazine synthase: Thexy_0023.
7. 6,7-Dimethyl-8-(D-ribityl)lumazine <=> Riboflavin. 2 6,7-Dimethyl-8-(D-ribityl)lumazine <=> Riboflavin + 5-Amino-6-(1-D-ribitylamino)uracil (R00066, EC 2.5.1.9). Catalysed by riboflavin synthase: Thexy_0021.
8. Riboflavin <=> FMN. ATP + Riboflavin <=> ADP + FMN (R00549, EC 2.7.1.26). Catalysed by riboflavin kinase / FMN adenylyltransferase: Thexy_1282.
9. FMN <=> FAD. ATP + FMN <=> Diphosphate + FAD (R00161, EC 2.7.7.2). Catalysed by riboflavin kinase / FMN adenylyltransferase: Thexy_1282.

[Deoxyribonucleotide biosynthesis, ADP/GDP/CDP/UDP => dATP/dGTP/dCTP/dUTP (module M00053, partly present)]
1. ADP <=> dADP. dADP + Thioredoxin disulfide + H2O <=> Thioredoxin + ADP (R02017, EC 1.17.4.1). Catalysed by ribonucleoside-diphosphate reductase alpha chain: Thexy_0288.
2. dADP <=> dATP. ATP + dADP <=> ADP + dATP (R01137, EC 2.7.4.6). Catalysed by nucleoside-diphosphate kinase: Thexy_1697.
3. New starting compound: GDP <=> dGDP. dGDP + Thioredoxin disulfide + H2O <=> GDP + Thioredoxin (R02019, EC 1.17.4.1). Catalysed by ribonucleoside-diphosphate reductase alpha chain: Thexy_0288.
4. dGDP <=> dGTP. ATP + dGDP <=> ADP + dGTP (R01857, EC 2.7.4.6). Catalysed by nucleoside-diphosphate kinase: Thexy_1697.
5. New starting compound: CDP <=> dCDP. dCDP + Thioredoxin disulfide + H2O <=> Thioredoxin + CDP (R02024, EC 1.17.4.1). Catalysed by ribonucleoside-diphosphate reductase alpha chain: Thexy_0288.
6. dCDP <=> dCTP. ATP + dCDP <=> ADP + dCTP (R02326, EC 2.7.4.6). Catalysed by nucleoside-diphosphate kinase: Thexy_1697.
7. New starting compound: UDP <=> dUDP. dUDP + Thioredoxin disulfide + H2O <=> Thioredoxin + UDP (R02018, EC 1.17.4.1). Catalysed by ribonucleoside-diphosphate reductase alpha chain: Thexy_0288.
8. dUDP <=> dUTP. ATP + dUDP <=> ADP + dUTP (R02331, EC 2.7.4.6). Catalysed by nucleoside-diphosphate kinase: Thexy_1697.

[Methionine biosynthesis, aspartate => homoserine => methionine (module M00017, partly present)]
1. L-Aspartate <=> 4-Phospho-L-aspartate. Reaction R00480 (Thexy_1274), as in step 1 of module M00016.
2. 4-Phospho-L-aspartate <=> L-Aspartate 4-semialdehyde. Reaction R02291 (Thexy_1656), as in step 2 of module M00016.
3. L-Aspartate 4-semialdehyde <=> L-Homoserine. Reaction R01773 (Thexy_2263), as in step 3 of module M00018. Alternatively: Reaction R01775 (Thexy_2263), as in step 3 of module M00018.
4. L-Homoserine <=> O-Succinyl-L-homoserine. Succinyl-CoA + L-Homoserine <=> CoA + O-Succinyl-L-homoserine (R01777, EC 2.3.1.46). Catalysed by homoserine O-succinyltransferase/O-acetyltransferase: Thexy_0588.
5. O-Succinyl-L-homoserine <=> L-Cystathionine. Reaction R03260. No gene is listed for this step.
6. From the product of step 3: L-Homoserine <=> O-Phospho-L-homoserine. Reaction R01771 (Thexy_2261), as in step 4 of module M00018.
7. O-Phospho-L-homoserine <=> L-Cystathionine. Reaction R13363. No gene is listed for this step.
8. L-Cystathionine <=> L-Homocysteine. Reaction R01286. No gene is listed for this step.
9. L-Homocysteine <=> L-Methionine. 5-Methyltetrahydrofolate + L-Homocysteine <=> Tetrahydrofolate + L-Methionine (R00946, EC 2.1.1.13). Catalysed by 5-methyltetrahydrofolate--homocysteine methyltransferase: Thexy_1842. Alternatively: 5-Methyltetrahydropteroyltri-L-glutamate + L-Homocysteine <=> Tetrahydropteroyltri-L-glutamate + L-Methionine (R04405, EC 2.1.1.14). Catalysed by 5-methyltetrahydropteroyltriglutamate--homocysteine methyltransferase: Thexy_0868.

[Cobalamin biosynthesis, cobyrinate a,c-diamide => cobalamin (module M00122, partly present)]
1. Cob(II)yrinate a,c diamide <=> Adenosyl cobyrinate a,c diamide. 2 ATP + 2 Cob(II)yrinate a,c diamide + [Reduced NADPH---hemoprotein reductase] <=> 2 Triphosphate + 2 Adenosyl cobyrinate a,c diamide + [Oxidized NADPH---hemoprotein reductase] (R12184, EC 2.5.1.17). Catalysed by cob(I)alamin adenosyltransferase: Thexy_1660.
2. Adenosyl cobyrinate a,c diamide <=> Adenosyl cobyrinate hexaamide. Adenosyl cobyrinate a,c diamide + 4 L-Glutamine + 4 ATP + 4 H2O <=> Adenosyl cobyrinate hexaamide + 4 L-Glutamate + 4 Orthophosphate + 4 ADP (R05225, EC 6.3.5.10). Catalysed by adenosylcobyric acid synthase: Thexy_1961.
3. Adenosyl cobyrinate hexaamide <=> Adenosyl cobinamide. ATP + Adenosyl cobyrinate hexaamide + (R)-1-Aminopropan-2-ol <=> ADP + Orthophosphate + Adenosyl cobinamide (R07302, EC 6.3.1.10). Catalysed by adenosylcobinamide-phosphate synthase: Thexy_1960.
4. Adenosyl cobinamide <=> Adenosyl cobinamide phosphate. Adenosyl cobinamide + ATP <=> Adenosyl cobinamide phosphate + ADP (R05221, EC 2.7.1.156). Catalysed by adenosylcobinamide kinase / adenosylcobinamide-phosphate guanylyltransferase: Thexy_1956. Alternatively: Adenosyl cobinamide + GTP <=> Adenosyl cobinamide phosphate + GDP (R06558, EC 2.7.1.156). Catalysed by adenosylcobinamide kinase / adenosylcobinamide-phosphate guanylyltransferase: Thexy_1956.
  Alternative to steps 3-4: Adenosyl cobyrinate hexaamide <=> Adenosyl cobinamide phosphate. Adenosyl cobyrinate hexaamide + D-1-Aminopropan-2-ol O-phosphate + ATP <=> Adenosyl cobinamide phosphate + ADP + Orthophosphate (R06529, EC 6.3.1.10). Catalysed by adenosylcobinamide-phosphate synthase: Thexy_1960.
5. Adenosyl cobinamide phosphate <=> Adenosine-GDP-cobinamide. Adenosyl cobinamide phosphate + GTP <=> Adenosine-GDP-cobinamide + Diphosphate (R05222, EC 2.7.7.62). Catalysed by adenosylcobinamide kinase / adenosylcobinamide-phosphate guanylyltransferase: Thexy_1956.
6. New starting compound: Dimethylbenzimidazole <=> N1-(5-Phospho-alpha-D-ribosyl)-5,6-dimethylbenzimidazole. Reaction R04148. No gene is listed for this step.
7. N1-(5-Phospho-alpha-D-ribosyl)-5,6-dimethylbenzimidazole <=> alpha-Ribazole. Reaction R04594. No gene is listed for this step.
8. Adenosine-GDP-cobinamide + alpha-Ribazole <=> Cobamide coenzyme. Cobamide coenzyme + GMP <=> Adenosine-GDP-cobinamide + alpha-Ribazole (R05223, EC 2.7.8.26). Catalysed by adenosylcobinamide-GDP ribazoletransferase: Thexy_1955.

[C5 isoprenoid biosynthesis, non-mevalonate pathway (module M00096, partly present)]
1. D-Glyceraldehyde 3-phosphate + Pyruvate <=> 1-Deoxy-D-xylulose 5-phosphate. Pyruvate + D-Glyceraldehyde 3-phosphate <=> 1-Deoxy-D-xylulose 5-phosphate + CO2 (R05636, EC 2.2.1.7). Catalysed by 1-deoxy-D-xylulose-5-phosphate synthase: Thexy_1190.
2. 1-Deoxy-D-xylulose 5-phosphate <=> 2-C-Methyl-D-erythritol 4-phosphate. 2-C-Methyl-D-erythritol 4-phosphate + NADP+ <=> 1-Deoxy-D-xylulose 5-phosphate + NADPH + H+ (R05688, EC 1.1.1.267). Catalysed by 1-deoxy-D-xylulose-5-phosphate reductoisomerase: Thexy_1295.
3. 2-C-Methyl-D-erythritol 4-phosphate <=> 4-(Cytidine 5'-diphospho)-2-C-methyl-D-erythritol. 2-C-Methyl-D-erythritol 4-phosphate + CTP <=> 4-(Cytidine 5'-diphospho)-2-C-methyl-D-erythritol + Diphosphate (R05633, EC 2.7.7.60). Catalysed by 2-C-methyl-D-erythritol 4-phosphate cytidylyltransferase: Thexy_0306.
4. 4-(Cytidine 5'-diphospho)-2-C-methyl-D-erythritol <=> 2-Phospho-4-(cytidine 5'-diphospho)-2-C-methyl-D-erythritol. 4-(Cytidine 5'-diphospho)-2-C-methyl-D-erythritol + ATP <=> 2-Phospho-4-(cytidine 5'-diphospho)-2-C-methyl-D-erythritol + ADP (R05634, EC 2.7.1.148). Catalysed by 4-diphosphocytidyl-2-C-methyl-D-erythritol kinase: Thexy_0159.
